One subsystem of EMBL GEMs Streptomyces alni CGMCC 4 3510, a genome-scale metabolic model of Streptomyces alni CGMCC 4 3510: 5 reactions and 1 gene.
The model file names no subsystems; reactions are grouped by the subsystem or pathway that their identifiers have in BiGG, VMH, KEGG or MetaCyc, so a group may be only a fragment of its pathway.

1. 3  nucleotidase  3  AMP, EC 3.1.3.6
   H2O + 3'-AMP => Adenosine + Phosphate  (cytosol)
   Genes: WP_093714474.1

2. 3  nucleotidase  3  UMP, EC 3.1.3.6
   H2O + 3'-UMP => Phosphate + Uridine  (cytosol)
   Genes: WP_093714474.1

3. 3  nucleotidase  3  cMP, EC 3.1.3.6
   H2O + 3'-cmp => Cytidine + Phosphate  (cytosol)
   Genes: WP_093714474.1

4. 3  nucleotidase  guanosine 3  phosphate, EC 3.1.3.6
   H2O + 3'-GMP => Guanosine + Phosphate  (cytosol)
   Genes: WP_093714474.1

5. Uricase, EC 1.7.3.3
   2 H2O + O2 + Urate => Allantoin + CO2 + Hydrogen peroxide  (cytosol)

Subsystem: Nucleotides and nucleic acids